Pathway: Metabolic pathways - Allocoprobacillus halotolerans (part 1 of 3)
KEGG pathway ahq01100
Organism: Allocoprobacillus halotolerans (Prokaryotes > Bacteria > other Bacillota > Allocoprobacillus)
Derived from the reference map by orthology, which does not show that the pathway is active here.
Class: Pathway map

Valine/isoleucine biosynthesis, pyruvate => valine / 2-oxobutanoate => isoleucine (module M00019, complete in this genome):
1) Pyruvate <=> (S)-2-Acetolactate. (S)-2-Acetolactate + CO2 <=> 2 Pyruvate (R00226, EC 2.2.1.6). Catalysed by acetolactate synthase I/II/III large subunit: ilvB (NMU03_08990), NMU03_10555; acetolactate synthase I/III small subunit: ilvN (NMU03_08960).
2) (S)-2-Acetolactate <=> 3-Hydroxy-3-methyl-2-oxobutanoic acid (R05071, EC 1.1.1.86). Catalysed by ketol-acid reductoisomerase: ilvC (NMU03_08965).
3) 3-Hydroxy-3-methyl-2-oxobutanoic acid => (R)-2,3-Dihydroxy-3-methylbutanoate. (R)-2,3-Dihydroxy-3-methylbutanoate + NADP+ <=> 3-Hydroxy-3-methyl-2-oxobutanoic acid + NADPH + H+ (R04440, EC 1.1.1.86). Catalysed by ketol-acid reductoisomerase: ilvC.
- Alternative to steps 2-3: (S)-2-Acetolactate => (R)-2,3-Dihydroxy-3-methylbutanoate. (R)-2,3-Dihydroxy-3-methylbutanoate + NADP+ <=> (S)-2-Acetolactate + NADPH + H+ (R04439, EC 1.1.1.86). Catalysed by ketol-acid reductoisomerase: ilvC.
4) (R)-2,3-Dihydroxy-3-methylbutanoate <=> 3-Methyl-2-oxobutanoic acid. (R)-2,3-Dihydroxy-3-methylbutanoate <=> 3-Methyl-2-oxobutanoic acid + H2O (R04441, EC 4.2.1.9). Catalysed by dihydroxy-acid dehydratase: NMU03_04395, ilvD (NMU03_08985).
5) 3-Methyl-2-oxobutanoic acid <=> L-Valine. L-Valine + 2-Oxoglutarate <=> 3-Methyl-2-oxobutanoic acid + L-Glutamate (R01214, EC 2.6.1.42). Catalysed by branched-chain amino acid aminotransferase: NMU03_13285.
6) New starting compound: 2-Oxobutanoate <=> (S)-2-Aceto-2-hydroxybutanoate. Pyruvate + 2-Oxobutanoate <=> (S)-2-Aceto-2-hydroxybutanoate + CO2 (R08648, EC 2.2.1.6). Catalysed by acetolactate synthase I/II/III large subunit: ilvB, NMU03_10555; acetolactate synthase I/III small subunit: ilvN.
7) (S)-2-Aceto-2-hydroxybutanoate <=> (R)-3-Hydroxy-3-methyl-2-oxopentanoate (R05069, EC 1.1.1.86). Catalysed by ketol-acid reductoisomerase: ilvC.
8) (R)-3-Hydroxy-3-methyl-2-oxopentanoate => (R)-2,3-Dihydroxy-3-methylpentanoate. (R)-2,3-Dihydroxy-3-methylpentanoate + NADP+ <=> (R)-3-Hydroxy-3-methyl-2-oxopentanoate + NADPH + H+ (R05068, EC 1.1.1.86). Catalysed by ketol-acid reductoisomerase: ilvC.
9) (R)-2,3-Dihydroxy-3-methylpentanoate <=> (S)-3-Methyl-2-oxopentanoic acid. (R)-2,3-Dihydroxy-3-methylpentanoate <=> (S)-3-Methyl-2-oxopentanoic acid + H2O (R05070, EC 4.2.1.9). Catalysed by dihydroxy-acid dehydratase: NMU03_04395, ilvD.
10) (S)-3-Methyl-2-oxopentanoic acid <=> L-Isoleucine. L-Isoleucine + 2-Oxoglutarate <=> (S)-3-Methyl-2-oxopentanoic acid + L-Glutamate (R02199, EC 2.6.1.42). Catalysed by branched-chain amino acid aminotransferase: NMU03_13285.

Threonine biosynthesis, aspartate => homoserine => threonine (module M00018, complete in this genome):
1) L-Aspartate <=> 4-Phospho-L-aspartate. ATP + L-Aspartate <=> ADP + 4-Phospho-L-aspartate (R00480, EC 2.7.2.4). Catalysed by aspartate kinase: NMU03_03665.
2) 4-Phospho-L-aspartate <=> L-Aspartate 4-semialdehyde. L-Aspartate 4-semialdehyde + Orthophosphate + NADP+ <=> 4-Phospho-L-aspartate + NADPH + H+ (R02291, EC 1.2.1.11). Catalysed by aspartate-semialdehyde dehydrogenase: NMU03_03670.
3) L-Aspartate 4-semialdehyde <=> L-Homoserine. L-Homoserine + NAD+ <=> L-Aspartate 4-semialdehyde + NADH + H+ (R01773, EC 1.1.1.3). Catalysed by homoserine dehydrogenase: NMU03_03660. Alternatively: L-Homoserine + NADP+ <=> L-Aspartate 4-semialdehyde + NADPH + H+ (R01775, EC 1.1.1.3). Catalysed by homoserine dehydrogenase: NMU03_03660.
4) L-Homoserine <=> O-Phospho-L-homoserine. ATP + L-Homoserine <=> ADP + O-Phospho-L-homoserine (R01771, EC 2.7.1.39). Catalysed by homoserine kinase: thrB (NMU03_04595).
5) O-Phospho-L-homoserine <=> L-Threonine. O-Phospho-L-homoserine + H2O <=> L-Threonine + Orthophosphate (R01466, EC 4.2.3.1). Catalysed by threonine synthase: thrC (NMU03_04600).

Ornithine biosynthesis, glutamate => ornithine (module M00028, complete in this genome):
1) L-Glutamate <=> N-Acetyl-L-glutamate. Acetyl-CoA + L-Glutamate <=> CoA + N-Acetyl-L-glutamate (R00259, EC 2.3.1.1). Catalysed by glutamate N-acetyltransferase / amino-acid N-acetyltransferase: argJ (NMU03_07720).
2) N-Acetyl-L-glutamate <=> N-Acetyl-L-glutamate 5-phosphate. ATP + N-Acetyl-L-glutamate <=> ADP + N-Acetyl-L-glutamate 5-phosphate (R02649, EC 2.7.2.8). Catalysed by acetylglutamate kinase: argB (NMU03_07725).
3) N-Acetyl-L-glutamate 5-phosphate <=> N-Acetyl-L-glutamate 5-semialdehyde. N-Acetyl-L-glutamate 5-semialdehyde + Orthophosphate + NADP+ <=> N-Acetyl-L-glutamate 5-phosphate + NADPH + H+ (R03443, EC 1.2.1.38). Catalysed by N-acetyl-gamma-glutamyl-phosphate reductase: argC (NMU03_07715).
4) N-Acetyl-L-glutamate 5-semialdehyde <=> N-Acetylornithine. N-Acetylornithine + 2-Oxoglutarate <=> N-Acetyl-L-glutamate 5-semialdehyde + L-Glutamate (R02283, EC 2.6.1.11). Catalysed by acetylornithine/N-succinyldiaminopimelate aminotransferase: NMU03_01735.
5) N-Acetylornithine <=> L-Ornithine. N-Acetylornithine + L-Glutamate <=> L-Ornithine + N-Acetyl-L-glutamate (R02282, EC 2.3.1.35). Catalysed by glutamate N-acetyltransferase / amino-acid N-acetyltransferase: argJ.

Galactose degradation, Leloir pathway, galactose => alpha-D-glucose-1P (module M00632, complete in this genome):
1) D-Galactose <=> alpha-D-Galactose (R10619, EC 5.1.3.3). Catalysed by aldose 1-epimerase: NMU03_09150.
2) alpha-D-Galactose <=> alpha-D-Galactose 1-phosphate. ATP + alpha-D-Galactose <=> ADP + alpha-D-Galactose 1-phosphate (R01092, EC 2.7.1.6). Catalysed by galactokinase: NMU03_09155.
3) alpha-D-Galactose 1-phosphate + UDP-glucose <=> UDP-alpha-D-galactose + D-Glucose 1-phosphate. UDP-glucose + alpha-D-Galactose 1-phosphate <=> D-Glucose 1-phosphate + UDP-alpha-D-galactose (R00955, EC 2.7.7.12). Catalysed by UDPglucose--hexose-1-phosphate uridylyltransferase: NMU03_09140.
4) UDP-alpha-D-galactose <=> UDP-glucose. UDP-glucose <=> UDP-alpha-D-galactose (R00291, EC 5.1.3.2). Catalysed by UDP-glucose 4-epimerase: galE (NMU03_09905).

Fatty acid biosynthesis, initiation (module M00082, complete in this genome):
1) Acetyl-CoA <=> Malonyl-CoA. ATP + Acetyl-CoA + HCO3- <=> ADP + Orthophosphate + Malonyl-CoA (R00742, EC 6.4.1.2). Catalysed by acetyl-CoA carboxylase, biotin carboxylase subunit: accC (NMU03_11540); acetyl-CoA carboxylase carboxyl transferase subunit alpha: NMU03_11550; acetyl-CoA carboxylase carboxyl transferase subunit beta: accD (NMU03_11545); acetyl-CoA carboxylase biotin carboxyl carrier protein: NMU03_11535.
2) Malonyl-CoA <=> Malonyl-[acyl-carrier protein]. Malonyl-CoA + Acyl-carrier protein <=> CoA + Malonyl-[acyl-carrier protein] (R01626, EC 2.3.1.39). Catalysed by [acyl-carrier-protein] S-malonyltransferase: fabD (NMU03_11570).
3) From the substrate of step 1: Acetyl-CoA <=> Acetyl-[acyl-carrier protein]. Reaction R01624. No gene is listed for this step.
4) Acetyl-[acyl-carrier protein] + Malonyl-[acyl-carrier protein] <=> Acetoacetyl-[acp]. Acetyl-[acyl-carrier protein] + Malonyl-[acyl-carrier protein] <=> Acetoacetyl-[acp] + CO2 + Acyl-carrier protein (R04355, EC 2.3.1.179). Catalysed by 3-oxoacyl-[acyl-carrier-protein] synthase II: fabF (NMU03_11580).
- Alternative to steps 3-4: Acetyl-CoA + Malonyl-[acyl-carrier protein] <=> Acetoacetyl-[acp]. Acetyl-CoA + Malonyl-[acyl-carrier protein] <=> Acetoacetyl-[acp] + CoA + CO2 (R10707, EC 2.3.1.180). Catalysed by 3-oxoacyl-[acyl-carrier-protein] synthase III: NMU03_11555.

Proline biosynthesis, glutamate => proline (module M00015, complete in this genome):
1) L-Glutamate <=> L-Glutamyl 5-phosphate. ATP + L-Glutamate <=> ADP + L-Glutamyl 5-phosphate (R00239, EC 2.7.2.11). Catalysed by glutamate 5-kinase: proB (NMU03_11490).
2) L-Glutamyl 5-phosphate <=> L-Glutamate 5-semialdehyde. L-Glutamate 5-semialdehyde + Orthophosphate + NADP+ <=> L-Glutamyl 5-phosphate + NADPH + H+ (R03313, EC 1.2.1.41). Catalysed by glutamate-5-semialdehyde dehydrogenase: NMU03_11495.
3) L-Glutamate 5-semialdehyde <=> (S)-1-Pyrroline-5-carboxylate. L-Glutamate 5-semialdehyde <=> (S)-1-Pyrroline-5-carboxylate + H2O (R03314). Non-enzymatic.
4) (S)-1-Pyrroline-5-carboxylate <=> L-Proline. L-Proline + NADP+ <=> (S)-1-Pyrroline-5-carboxylate + NADPH + H+ (R01251, EC 1.5.1.2). Catalysed by pyrroline-5-carboxylate reductase: proC (NMU03_11895).

Phosphatidylethanolamine (PE) biosynthesis, PA => PS => PE (module M00093, complete in this genome):
1) Phosphatidate <=> CDP-diacylglycerol. CTP + Phosphatidate <=> Diphosphate + CDP-diacylglycerol (R01799, EC 2.7.7.41). Catalysed by phosphatidate cytidylyltransferase: NMU03_14015.
2) CDP-diacylglycerol <=> Phosphatidylserine. CDP-diacylglycerol + L-Serine <=> CMP + Phosphatidylserine (R01800, EC 2.7.8.8). Catalysed by CDP-diacylglycerol---serine O-phosphatidyltransferase: NMU03_08330.
3) Phosphatidylserine <=> Phosphatidylethanolamine. Phosphatidylserine <=> Phosphatidylethanolamine + CO2 (R02055, EC 4.1.1.65). Catalysed by phosphatidylserine decarboxylase: NMU03_08335.

Glycogen biosynthesis, glucose-1P => glycogen/starch (module M00854, complete in this genome):
1) D-Glucose 1-phosphate <=> UDP-glucose. Reaction R00289. No gene is listed for this step.
2) UDP-glucose <=> Amylose. Reaction R00292. No gene is listed for this step.
3) From the substrate of step 1: D-Glucose 1-phosphate <=> ADP-glucose. ATP + D-Glucose 1-phosphate <=> Diphosphate + ADP-glucose (R00948, EC 2.7.7.27). Catalysed by glucose-1-phosphate adenylyltransferase: glgD (NMU03_09275).
4) ADP-glucose <=> Amylose. ADP-glucose + Amylose <=> ADP + Amylose (R02421, EC 2.4.1.21). Catalysed by starch synthase: glgA (NMU03_09280).
5) Amylose <=> Starch (R02110, EC 2.4.1.18). Catalysed by 1,4-alpha-glucan branching enzyme: glgB (NMU03_04025).

Cysteine biosynthesis, serine => cysteine (module M00021, complete in this genome):
1) L-Serine <=> O-Acetyl-L-serine. L-Serine + Acetyl-CoA <=> O-Acetyl-L-serine + CoA (R00586, EC 2.3.1.30). Catalysed by serine O-acetyltransferase: cysE (NMU03_02995).
2) O-Acetyl-L-serine + Hydrogen sulfide <=> L-Cysteine. O-Acetyl-L-serine + Hydrogen sulfide <=> L-Cysteine + Acetate (R00897, EC 2.5.1.47). Catalysed by cysteine synthase: cysK (NMU03_10980).

Glycogen degradation, glycogen => glucose-6P (module M00855, complete in this genome):
1) Starch <=> D-Glucose 1-phosphate. Starch + Orthophosphate <=> Amylose + D-Glucose 1-phosphate (R02111, EC 2.4.1.1). Catalysed by glycogen phosphorylase: NMU03_04020; 4-alpha-glucanotransferase: malQ (NMU03_13330); pullulanase: NMU03_03990.
2) D-Glucose 1-phosphate <=> D-Glucose 6-phosphate (R08639, EC 5.4.2.2). Catalysed by phosphoglucomutase: NMU03_04685.

UDP-GlcA/GalA biosynthesis, UDP-Glc => UDP-GlcA => UDP-GalA (module M00999, complete in this genome):
1) UDP-glucose <=> UDP-glucuronate. UDP-glucose + H2O + 2 NAD+ <=> UDP-glucuronate + 2 NADH + 2 H+ (R00286, EC 1.1.1.22). Catalysed by UDPglucose 6-dehydrogenase: NMU03_03835, NMU03_10305.
2) UDP-glucuronate <=> UDP-D-galacturonate (R01385, EC 5.1.3.6). Catalysed by UDP-glucuronate 4-epimerase: NMU03_03830.

Histidine biosynthesis, PRPP => histidine (module M00026, partly present):
1) 5-Phospho-alpha-D-ribose 1-diphosphate <=> 1-(5-Phospho-D-ribosyl)-ATP. 1-(5-Phospho-D-ribosyl)-ATP + Diphosphate <=> ATP + 5-Phospho-alpha-D-ribose 1-diphosphate (R01071, EC 2.4.2.17). Catalysed by ATP phosphoribosyltransferase: hisG (NMU03_11320).
2) 1-(5-Phospho-D-ribosyl)-ATP <=> Phosphoribosyl-AMP. 1-(5-Phospho-D-ribosyl)-ATP + H2O <=> Phosphoribosyl-AMP + Diphosphate (R04035, EC 3.6.1.31). Catalysed by phosphoribosyl-AMP cyclohydrolase / phosphoribosyl-ATP pyrophosphohydrolase: hisIE (NMU03_11355).
3) Phosphoribosyl-AMP <=> 5-(5-Phospho-D-ribosylaminoformimino)-1-(5-phosphoribosyl)-imidazole-4-carboxamide. Phosphoribosyl-AMP + H2O <=> 5-(5-Phospho-D-ribosylaminoformimino)-1-(5-phosphoribosyl)-imidazole-4-carboxamide (R04037, EC 3.5.4.19). Catalysed by phosphoribosyl-AMP cyclohydrolase / phosphoribosyl-ATP pyrophosphohydrolase: hisIE.
4) 5-(5-Phospho-D-ribosylaminoformimino)-1-(5-phosphoribosyl)-imidazole-4-carboxamide <=> N-(5'-Phospho-D-1'-ribulosylformimino)-5-amino-1-(5''-phospho-D-ribosyl)-4-imidazolecarboxamide (R04640, EC 5.3.1.16). Catalysed by phosphoribosylformimino-5-aminoimidazole carboxamide ribotide isomerase: hisA (NMU03_11345).
5) N-(5'-Phospho-D-1'-ribulosylformimino)-5-amino-1-(5''-phospho-D-ribosyl)-4-imidazolecarboxamide <=> D-erythro-1-(Imidazol-4-yl)glycerol 3-phosphate. N-(5'-Phospho-D-1'-ribulosylformimino)-5-amino-1-(5''-phospho-D-ribosyl)-4-imidazolecarboxamide + L-Glutamine <=> D-erythro-1-(Imidazol-4-yl)glycerol 3-phosphate + 1-(5'-Phosphoribosyl)-5-amino-4-imidazolecarboxamide + L-Glutamate (R04558, EC 4.3.2.10). Catalysed by imidazole glycerol-phosphate synthase subunit HisH: hisH (NMU03_11335).
6) D-erythro-1-(Imidazol-4-yl)glycerol 3-phosphate <=> 3-(Imidazol-4-yl)-2-oxopropyl phosphate. D-erythro-1-(Imidazol-4-yl)glycerol 3-phosphate <=> 3-(Imidazol-4-yl)-2-oxopropyl phosphate + H2O (R03457, EC 4.2.1.19). Catalysed by imidazoleglycerol-phosphate dehydratase: hisB (NMU03_11330).
7) 3-(Imidazol-4-yl)-2-oxopropyl phosphate <=> L-Histidinol phosphate. L-Histidinol phosphate + 2-Oxoglutarate <=> 3-(Imidazol-4-yl)-2-oxopropyl phosphate + L-Glutamate (R03243, EC 2.6.1.9). Catalysed by histidinol-phosphate aminotransferase: hisC (NMU03_08890).
8) L-Histidinol phosphate <=> L-Histidinol. L-Histidinol phosphate + H2O <=> L-Histidinol + Orthophosphate (R03013, EC 3.1.3.15). Catalysed by histidinol-phosphatase (PHP family): NMU03_04590, NMU03_05550, NMU03_07070, NMU03_13830, NMU03_16060.
9) L-Histidinol <=> L-Histidinal. L-Histidinol + NAD+ <=> L-Histidinal + NADH + H+ (R03012, EC 1.1.1.23). Catalysed by histidinol dehydrogenase: hisD (NMU03_11325).
10) L-Histidinal <=> L-Histidine. L-Histidinal + H2O + NAD+ <=> L-Histidine + NADH + H+ (R01163, EC 1.1.1.23). Catalysed by histidinol dehydrogenase: hisD.

Lysine biosynthesis, succinyl-DAP pathway, aspartate => lysine (module M00016, partly present):
1) L-Aspartate <=> 4-Phospho-L-aspartate. Reaction R00480 (NMU03_03665), as in step 1 of module M00018.
2) 4-Phospho-L-aspartate <=> L-Aspartate 4-semialdehyde. Reaction R02291 (NMU03_03670), as in step 2 of module M00018.
3) L-Aspartate 4-semialdehyde <=> (2S,4S)-4-Hydroxy-2,3,4,5-tetrahydrodipicolinate. L-Aspartate 4-semialdehyde + Pyruvate <=> (2S,4S)-4-Hydroxy-2,3,4,5-tetrahydrodipicolinate + H2O (R10147, EC 4.3.3.7). Catalysed by 4-hydroxy-tetrahydrodipicolinate synthase: dapA (NMU03_06310), dapA (NMU03_14475).
4) (2S,4S)-4-Hydroxy-2,3,4,5-tetrahydrodipicolinate <=> 2,3,4,5-Tetrahydrodipicolinate. 2,3,4,5-Tetrahydrodipicolinate + NAD+ + H2O <=> (2S,4S)-4-Hydroxy-2,3,4,5-tetrahydrodipicolinate + NADH + H+ (R04198, EC 1.17.1.8). Catalysed by 4-hydroxy-tetrahydrodipicolinate reductase: dapB (NMU03_06305). Alternatively: 2,3,4,5-Tetrahydrodipicolinate + NADP+ + H2O <=> (2S,4S)-4-Hydroxy-2,3,4,5-tetrahydrodipicolinate + NADPH + H+ (R04199, EC 1.17.1.8). Catalysed by 4-hydroxy-tetrahydrodipicolinate reductase: dapB.
5) 2,3,4,5-Tetrahydrodipicolinate <=> N-Succinyl-2-L-amino-6-oxoheptanedioate. Reaction R04365. No gene is listed for this step.
6) N-Succinyl-2-L-amino-6-oxoheptanedioate <=> N-Succinyl-LL-2,6-diaminoheptanedioate. N-Succinyl-LL-2,6-diaminoheptanedioate + 2-Oxoglutarate <=> N-Succinyl-2-L-amino-6-oxoheptanedioate + L-Glutamate (R04475, EC 2.6.1.17). Catalysed by acetylornithine/N-succinyldiaminopimelate aminotransferase: NMU03_01735.
7) N-Succinyl-LL-2,6-diaminoheptanedioate <=> LL-2,6-Diaminoheptanedioate. N-Succinyl-LL-2,6-diaminoheptanedioate + H2O <=> Succinate + LL-2,6-Diaminoheptanedioate (R02734, EC 3.5.1.18). Catalysed by succinyl-diaminopimelate desuccinylase: pepV (NMU03_15360).
8) LL-2,6-Diaminoheptanedioate <=> meso-2,6-Diaminoheptanedioate (R02735, EC 5.1.1.7). Catalysed by diaminopimelate epimerase: dapF (NMU03_01750).
9) meso-2,6-Diaminoheptanedioate <=> L-Lysine. meso-2,6-Diaminoheptanedioate <=> L-Lysine + CO2 (R00451, EC 4.1.1.20). Catalysed by diaminopimelate decarboxylase: lysA (NMU03_06300).

Reductive pentose phosphate cycle (Calvin cycle) (module M00165, partly present):
1) CO2 + D-Ribulose 1,5-bisphosphate <=> 3-Phospho-D-glycerate. Reaction R00024. No gene is listed for this step.
2) 3-Phospho-D-glycerate <=> 3-Phospho-D-glyceroyl phosphate. ATP + 3-Phospho-D-glycerate <=> ADP + 3-Phospho-D-glyceroyl phosphate (R01512, EC 2.7.2.3). Catalysed by phosphoglycerate kinase: NMU03_09060.
3) 3-Phospho-D-glyceroyl phosphate <=> D-Glyceraldehyde 3-phosphate. D-Glyceraldehyde 3-phosphate + Orthophosphate + NAD+ <=> 3-Phospho-D-glyceroyl phosphate + NADH + H+ (R01061, EC 1.2.1.12). Catalysed by glyceraldehyde 3-phosphate dehydrogenase (phosphorylating): gap (NMU03_02355).
4) D-Glyceraldehyde 3-phosphate <=> Glycerone phosphate (R01015, EC 5.3.1.1). Catalysed by triosephosphate isomerase (TIM): tpiA (NMU03_09065).
5) D-Glyceraldehyde 3-phosphate + Glycerone phosphate <=> D-Fructose 1,6-bisphosphate. D-Fructose 1,6-bisphosphate <=> Glycerone phosphate + D-Glyceraldehyde 3-phosphate (R01068, EC 4.1.2.13). Catalysed by fructose-bisphosphate aldolase, class II: fba (NMU03_03300).
6) D-Fructose 1,6-bisphosphate <=> D-Fructose 6-phosphate. Reaction R00762. No gene is listed for this step.
7) D-Fructose 6-phosphate + D-Glyceraldehyde 3-phosphate <=> D-Erythrose 4-phosphate + D-Xylulose 5-phosphate (R01067, EC 2.2.1.1). Catalysed by transketolase: tkt (NMU03_14405).
8) D-Erythrose 4-phosphate + Glycerone phosphate <=> Sedoheptulose 1,7-bisphosphate. Sedoheptulose 1,7-bisphosphate <=> Glycerone phosphate + D-Erythrose 4-phosphate (R01829, EC 4.1.2.13). Catalysed by fructose-bisphosphate aldolase, class II: fba.
9) From the product of step 7: D-Erythrose 4-phosphate + D-Fructose 6-phosphate <=> Sedoheptulose 7-phosphate + D-Glyceraldehyde 3-phosphate. Reaction R08575. No gene is listed for this step.
10) From the product of step 8: Sedoheptulose 1,7-bisphosphate <=> Sedoheptulose 7-phosphate. Reaction R01845. No gene is listed for this step.
11) Sedoheptulose 7-phosphate + D-Glyceraldehyde 3-phosphate <=> D-Ribose 5-phosphate + D-Xylulose 5-phosphate (R01641, EC 2.2.1.1). Catalysed by transketolase: tkt.
12) D-Ribose 5-phosphate <=> D-Ribulose 5-phosphate (R01056, EC 5.3.1.6). Catalysed by ribose 5-phosphate isomerase B: rpiB (NMU03_02055), rpiB (NMU03_06230).
13) From the product of step 11: D-Xylulose 5-phosphate <=> D-Ribulose 5-phosphate. D-Ribulose 5-phosphate <=> D-Xylulose 5-phosphate (R01529, EC 5.1.3.1). Catalysed by ribulose-phosphate 3-epimerase: NMU03_02065.
14) D-Ribulose 5-phosphate <=> D-Ribulose 1,5-bisphosphate. Reaction R01523. No gene is listed for this step.

De novo purine biosynthesis, PRPP + glutamine => IMP (module M00048, partly present):
1) 5-Phospho-alpha-D-ribose 1-diphosphate + L-Glutamine <=> 5-Phosphoribosylamine. 5-Phosphoribosylamine + Diphosphate + L-Glutamate <=> L-Glutamine + 5-Phospho-alpha-D-ribose 1-diphosphate + H2O (R01072, EC 2.4.2.14). Catalysed by amidophosphoribosyltransferase: purF (NMU03_08225).
2) 5-Phosphoribosylamine <=> 5'-Phosphoribosylglycinamide. ATP + 5-Phosphoribosylamine + Glycine <=> ADP + Orthophosphate + 5'-Phosphoribosylglycinamide (R04144, EC 6.3.4.13). Catalysed by phosphoribosylamine---glycine ligase: purD (NMU03_10100).
3) 5'-Phosphoribosylglycinamide <=> 5'-Phosphoribosyl-N-formylglycinamide. 10-Formyltetrahydrofolate + 5'-Phosphoribosylglycinamide <=> Tetrahydrofolate + 5'-Phosphoribosyl-N-formylglycinamide (R04325, EC 2.1.2.2). Catalysed by phosphoribosylglycinamide formyltransferase 1: purN (NMU03_10085).
4) 5'-Phosphoribosyl-N-formylglycinamide <=> 2-(Formamido)-N1-(5'-phosphoribosyl)acetamidine. Reaction R04463. No gene is listed for this step.
5) 2-(Formamido)-N1-(5'-phosphoribosyl)acetamidine <=> Aminoimidazole ribotide. ATP + 2-(Formamido)-N1-(5'-phosphoribosyl)acetamidine <=> ADP + Orthophosphate + Aminoimidazole ribotide (R04208, EC 6.3.3.1). Catalysed by phosphoribosylformylglycinamidine cyclo-ligase: purM (NMU03_10080).
6) Aminoimidazole ribotide <=> 5-Carboxyamino-1-(5-phospho-D-ribosyl)imidazole. Reaction R07404. No gene is listed for this step.
7) 5-Carboxyamino-1-(5-phospho-D-ribosyl)imidazole <=> 1-(5-Phospho-D-ribosyl)-5-amino-4-imidazolecarboxylate (R07405, EC 5.4.99.18). Catalysed by 5-(carboxyamino)imidazole ribonucleotide mutase: purE (NMU03_10070).
8) 1-(5-Phospho-D-ribosyl)-5-amino-4-imidazolecarboxylate <=> 1-(5'-Phosphoribosyl)-5-amino-4-(N-succinocarboxamide)-imidazole. ATP + 1-(5-Phospho-D-ribosyl)-5-amino-4-imidazolecarboxylate + L-Aspartate <=> ADP + Orthophosphate + 1-(5'-Phosphoribosyl)-5-amino-4-(N-succinocarboxamide)-imidazole (R04591, EC 6.3.2.6). Catalysed by phosphoribosylaminoimidazole-succinocarboxamide synthase: NMU03_10075.
9) 1-(5'-Phosphoribosyl)-5-amino-4-(N-succinocarboxamide)-imidazole <=> 1-(5'-Phosphoribosyl)-5-amino-4-imidazolecarboxamide. Reaction R04559. No gene is listed for this step.
10) 1-(5'-Phosphoribosyl)-5-amino-4-imidazolecarboxamide <=> 1-(5'-Phosphoribosyl)-5-formamido-4-imidazolecarboxamide. 10-Formyltetrahydrofolate + 1-(5'-Phosphoribosyl)-5-amino-4-imidazolecarboxamide <=> Tetrahydrofolate + 1-(5'-Phosphoribosyl)-5-formamido-4-imidazolecarboxamide (R04560, EC 2.1.2.3). Catalysed by phosphoribosylaminoimidazolecarboxamide formyltransferase / IMP cyclohydrolase: purH (NMU03_10090).
11) 1-(5'-Phosphoribosyl)-5-formamido-4-imidazolecarboxamide <=> IMP. IMP + H2O <=> 1-(5'-Phosphoribosyl)-5-formamido-4-imidazolecarboxamide (R01127, EC 3.5.4.10). Catalysed by phosphoribosylaminoimidazolecarboxamide formyltransferase / IMP cyclohydrolase: purH.

Glycolysis (Embden-Meyerhof pathway), glucose => pyruvate (module M00001, partly present):
1) alpha-D-Glucose <=> alpha-D-Glucose 6-phosphate. Reaction R01786 or R02189 or R09085. No gene is listed for this step.
2) alpha-D-Glucose 6-phosphate <=> D-Fructose 6-phosphate (R13199, EC 5.3.1.9). Catalysed by glucose-6-phosphate isomerase: NMU03_12100; glucose-6-phosphate isomerase, archaeal: NMU03_02855, NMU03_02860.
3) D-Fructose 6-phosphate <=> D-Fructose 1,6-bisphosphate. ATP + D-Fructose 6-phosphate <=> ADP + D-Fructose 1,6-bisphosphate (R00756, EC 2.7.1.11). Catalysed by 6-phosphofructokinase 1: pfkA (NMU03_10955); ATP-dependent phosphofructokinase / diphosphate-dependent phosphofructokinase: NMU03_11060, NMU03_14690, NMU03_15310.
4) D-Fructose 1,6-bisphosphate <=> Glycerone phosphate + D-Glyceraldehyde 3-phosphate. Reaction R01068 (fba), as in step 5 of module M00165.
5) Glycerone phosphate <=> D-Glyceraldehyde 3-phosphate. Reaction R01015 (tpiA), as in step 4 of module M00165.
6) D-Glyceraldehyde 3-phosphate <=> 3-Phospho-D-glyceroyl phosphate. Reaction R01061 (gap), as in step 3 of module M00165.
7) 3-Phospho-D-glyceroyl phosphate <=> 3-Phospho-D-glycerate. Reaction R01512 (NMU03_09060), as in step 2 of module M00165.
8) 3-Phospho-D-glycerate <=> 2-Phospho-D-glycerate. 2-Phospho-D-glycerate <=> 3-Phospho-D-glycerate (R01518, EC 5.4.2.12). Catalysed by 2,3-bisphosphoglycerate-independent phosphoglycerate mutase: gpmI (NMU03_08820).
9) 2-Phospho-D-glycerate <=> Phosphoenolpyruvate. 2-Phospho-D-glycerate <=> Phosphoenolpyruvate + H2O (R00658, EC 4.2.1.11). Catalysed by enolase 1/2/3: eno (NMU03_09015).
10) Phosphoenolpyruvate <=> Pyruvate. Reaction R00200. No gene is listed for this step.

Methionine biosynthesis, aspartate => homoserine => methionine (module M00017, partly present):
1) L-Aspartate <=> 4-Phospho-L-aspartate. Reaction R00480 (NMU03_03665), as in step 1 of module M00018.
2) 4-Phospho-L-aspartate <=> L-Aspartate 4-semialdehyde. Reaction R02291 (NMU03_03670), as in step 2 of module M00018.
3) L-Aspartate 4-semialdehyde <=> L-Homoserine. Reaction R01773 (NMU03_03660), as in step 3 of module M00018. Alternatively: Reaction R01775 (NMU03_03660), as in step 3 of module M00018.
4) L-Homoserine <=> O-Succinyl-L-homoserine. Succinyl-CoA + L-Homoserine <=> CoA + O-Succinyl-L-homoserine (R01777, EC 2.3.1.46). Catalysed by homoserine O-succinyltransferase/O-acetyltransferase: metA (NMU03_15380).
5) O-Succinyl-L-homoserine <=> L-Cystathionine. Reaction R03260. No gene is listed for this step.
6) From the product of step 3: L-Homoserine <=> O-Phospho-L-homoserine. Reaction R01771 (thrB), as in step 4 of module M00018.
7) O-Phospho-L-homoserine <=> L-Cystathionine. Reaction R13363. No gene is listed for this step.
8) L-Cystathionine <=> L-Homocysteine. L-Cystathionine + H2O <=> L-Homocysteine + Ammonia + Pyruvate (R01286, EC 4.4.1.13). Catalysed by cysteine-S-conjugate beta-lyase: NMU03_03255; cysteine-S-conjugate beta-lyase: NMU03_04320.
9) L-Homocysteine <=> L-Methionine. 5-Methyltetrahydrofolate + L-Homocysteine <=> Tetrahydrofolate + L-Methionine (R00946, EC 2.1.1.13). Catalysed by 5-methyltetrahydrofolate--homocysteine methyltransferase: NMU03_00535.

Pentose phosphate pathway (Pentose phosphate cycle) (module M00004, partly present):
1) beta-D-Glucose 6-phosphate <=> D-Glucono-1,5-lactone 6-phosphate. Reaction R02736 or R10907. No gene is listed for this step.
2) D-Glucono-1,5-lactone 6-phosphate <=> 6-Phospho-D-gluconate. D-Glucono-1,5-lactone 6-phosphate + H2O <=> 6-Phospho-D-gluconate (R02035, EC 3.1.1.31). Catalysed by 6-phosphogluconolactonase: NMU03_07660, NMU03_16870.
3) 6-Phospho-D-gluconate <=> D-Ribulose 5-phosphate. Reaction R01528 or R10221. No gene is listed for this step.
4) D-Ribulose 5-phosphate <=> D-Xylulose 5-phosphate. Reaction R01529 (NMU03_02065), as in step 13 of module M00165.
5) From the product of step 3: D-Ribulose 5-phosphate <=> D-Ribose 5-phosphate. Reaction R01056 (rpiB), as in step 12 of module M00165.
6) D-Ribose 5-phosphate + D-Xylulose 5-phosphate <=> Sedoheptulose 7-phosphate + D-Glyceraldehyde 3-phosphate. Reaction R01641 (tkt), as in step 11 of module M00165.
7) Sedoheptulose 7-phosphate + D-Glyceraldehyde 3-phosphate <=> D-Erythrose 4-phosphate + D-Fructose 6-phosphate. Reaction R08575. No gene is listed for this step.
8) D-Erythrose 4-phosphate + D-Xylulose 5-phosphate <=> D-Fructose 6-phosphate + D-Glyceraldehyde 3-phosphate. Reaction R01067 (tkt), as in step 7 of module M00165.
9) D-Fructose 6-phosphate <=> alpha-D-Glucose 6-phosphate. Reaction R13199 (NMU03_12100, NMU03_02855, NMU03_02860), as in step 2 of module M00001.
10) alpha-D-Glucose 6-phosphate <=> beta-D-Glucose 6-phosphate (R02739, EC 5.3.1.9). Catalysed by glucose-6-phosphate isomerase: NMU03_12100; glucose-6-phosphate isomerase, archaeal: NMU03_02855, NMU03_02860.

C5 isoprenoid biosynthesis, non-mevalonate pathway (module M00096, partly present):
1) D-Glyceraldehyde 3-phosphate + Pyruvate <=> 1-Deoxy-D-xylulose 5-phosphate. Pyruvate + D-Glyceraldehyde 3-phosphate <=> 1-Deoxy-D-xylulose 5-phosphate + CO2 (R05636, EC 2.2.1.7). Catalysed by 1-deoxy-D-xylulose-5-phosphate synthase: dxs (NMU03_14230).
2) 1-Deoxy-D-xylulose 5-phosphate <=> 2-C-Methyl-D-erythritol 4-phosphate. 2-C-Methyl-D-erythritol 4-phosphate + NADP+ <=> 1-Deoxy-D-xylulose 5-phosphate + NADPH + H+ (R05688, EC 1.1.1.267). Catalysed by 1-deoxy-D-xylulose-5-phosphate reductoisomerase: NMU03_14020.
3) 2-C-Methyl-D-erythritol 4-phosphate <=> 4-(Cytidine 5'-diphospho)-2-C-methyl-D-erythritol. 2-C-Methyl-D-erythritol 4-phosphate + CTP <=> 4-(Cytidine 5'-diphospho)-2-C-methyl-D-erythritol + Diphosphate (R05633, EC 2.7.7.60). Catalysed by 2-C-methyl-D-erythritol 4-phosphate cytidylyltransferase: ispD (NMU03_05220).
4) 4-(Cytidine 5'-diphospho)-2-C-methyl-D-erythritol <=> 2-Phospho-4-(cytidine 5'-diphospho)-2-C-methyl-D-erythritol. 4-(Cytidine 5'-diphospho)-2-C-methyl-D-erythritol + ATP <=> 2-Phospho-4-(cytidine 5'-diphospho)-2-C-methyl-D-erythritol + ADP (R05634, EC 2.7.1.148). Catalysed by 4-diphosphocytidyl-2-C-methyl-D-erythritol kinase: ispE (NMU03_05765).
5) 2-Phospho-4-(cytidine 5'-diphospho)-2-C-methyl-D-erythritol <=> 2-C-Methyl-D-erythritol 2,4-cyclodiphosphate. 2-Phospho-4-(cytidine 5'-diphospho)-2-C-methyl-D-erythritol <=> 2-C-Methyl-D-erythritol 2,4-cyclodiphosphate + CMP (R05637, EC 4.6.1.12). Catalysed by 2-C-methyl-D-erythritol 2,4-cyclodiphosphate synthase: ispF (NMU03_08155).
6) 2-C-Methyl-D-erythritol 2,4-cyclodiphosphate <=> 1-Hydroxy-2-methyl-2-butenyl 4-diphosphate. 2-C-Methyl-D-erythritol 2,4-cyclodiphosphate + 2 Reduced ferredoxin <=> 1-Hydroxy-2-methyl-2-butenyl 4-diphosphate + H2O + 2 Oxidized ferredoxin (R08689, EC 1.17.7.1). Catalysed by (E)-4-hydroxy-3-methylbut-2-enyl-diphosphate synthase: ispG (NMU03_01575). Alternatively: 1-Hydroxy-2-methyl-2-butenyl 4-diphosphate + H2O + Oxidized flavodoxin <=> 2-C-Methyl-D-erythritol 2,4-cyclodiphosphate + Reduced flavodoxin (R10859, EC 1.17.7.3). Catalysed by (E)-4-hydroxy-3-methylbut-2-enyl-diphosphate synthase: ispG.
7) 1-Hydroxy-2-methyl-2-butenyl 4-diphosphate <=> Isopentenyl diphosphate. Reaction R05884. No gene is listed for this step.
8) Isopentenyl diphosphate <=> Dimethylallyl diphosphate. Reaction R01123. No gene is listed for this step.

Shikimate pathway, phosphoenolpyruvate + erythrose-4P => chorismate (module M00022, partly present):
1) Phosphoenolpyruvate + D-Erythrose 4-phosphate <=> 2-Dehydro-3-deoxy-D-arabino-heptonate 7-phosphate. Phosphoenolpyruvate + D-Erythrose 4-phosphate + H2O <=> 2-Dehydro-3-deoxy-D-arabino-heptonate 7-phosphate + Orthophosphate (R01826, EC 2.5.1.54). Catalysed by 3-deoxy-7-phosphoheptulonate synthase: aroF (NMU03_10820), aroF (NMU03_10830).
2) 2-Dehydro-3-deoxy-D-arabino-heptonate 7-phosphate <=> 3-Dehydroquinate. 2-Dehydro-3-deoxy-D-arabino-heptonate 7-phosphate <=> 3-Dehydroquinate + Orthophosphate (R03083, EC 4.2.3.4). Catalysed by 3-dehydroquinate synthase: aroB (NMU03_10835).
3) 3-Dehydroquinate <=> 3-Dehydroshikimate. 3-Dehydroquinate <=> 3-Dehydroshikimate + H2O (R03084, EC 4.2.1.10). Catalysed by 3-dehydroquinate dehydratase I: aroD (NMU03_02525).
4) 3-Dehydroshikimate <=> Shikimate. Reaction R02413. No gene is listed for this step.
5) Shikimate <=> Shikimate 3-phosphate. ATP + Shikimate <=> ADP + Shikimate 3-phosphate (R02412, EC 2.7.1.71). Catalysed by shikimate kinase: NMU03_10855.
6) Shikimate 3-phosphate <=> 5-O-(1-Carboxyvinyl)-3-phosphoshikimate. Phosphoenolpyruvate + Shikimate 3-phosphate <=> Orthophosphate + 5-O-(1-Carboxyvinyl)-3-phosphoshikimate (R03460, EC 2.5.1.19). Catalysed by 3-phosphoshikimate 1-carboxyvinyltransferase: aroA (NMU03_10840).
7) 5-O-(1-Carboxyvinyl)-3-phosphoshikimate <=> Chorismate. 5-O-(1-Carboxyvinyl)-3-phosphoshikimate <=> Chorismate + Orthophosphate (R01714, EC 4.2.3.5). Catalysed by chorismate synthase: aroC (NMU03_10845).

Pimeloyl-ACP biosynthesis, BioC-BioH pathway, malonyl-ACP => pimeloyl-ACP (module M00572, partly present):
1) Malonyl-[acyl-carrier protein] <=> Malonyl-[acp] methyl ester. Reaction R09543. No gene is listed for this step.
2) Malonyl-[acp] methyl ester <=> 3-Ketoglutaryl-[acp] methyl ester. Malonyl-[acp] methyl ester + Malonyl-[acyl-carrier protein] <=> 3-Ketoglutaryl-[acp] methyl ester + CO2 + Acyl-carrier protein (R10115, EC 2.3.1.179). Catalysed by 3-oxoacyl-[acyl-carrier-protein] synthase II: fabF.
3) 3-Ketoglutaryl-[acp] methyl ester <=> 3-Hydroxyglutaryl-[acp] methyl ester. 3-Ketoglutaryl-[acp] methyl ester + NADPH + H+ <=> 3-Hydroxyglutaryl-[acp] methyl ester + NADP+ (R10116, EC 1.1.1.100). Catalysed by 3-oxoacyl-[acyl-carrier protein] reductase: NMU03_00160, fabG (NMU03_11575).
4) 3-Hydroxyglutaryl-[acp] methyl ester <=> Enoylglutaryl-[acp] methyl ester. 3-Hydroxyglutaryl-[acp] methyl ester <=> Enoylglutaryl-[acp] methyl ester + H2O (R10117, EC 4.2.1.59). Catalysed by 3-hydroxyacyl-[acyl-carrier-protein] dehydratase: fabZ (NMU03_11585).
5) Enoylglutaryl-[acp] methyl ester <=> Glutaryl-[acp] methyl ester. Reaction R10118. No gene is listed for this step.
6) Glutaryl-[acp] methyl ester <=> 3-Ketopimeloyl-[acp] methyl ester. Glutaryl-[acp] methyl ester + Malonyl-[acyl-carrier protein] <=> 3-Ketopimeloyl-[acp] methyl ester + CO2 + Acyl-carrier protein (R10119, EC 2.3.1.179). Catalysed by 3-oxoacyl-[acyl-carrier-protein] synthase II: fabF.
7) 3-Ketopimeloyl-[acp] methyl ester <=> 3-Hydroxypimeloyl-[acp] methyl ester. 3-Ketopimeloyl-[acp] methyl ester + NADPH + H+ <=> 3-Hydroxypimeloyl-[acp] methyl ester + NADP+ (R10120, EC 1.1.1.100). Catalysed by 3-oxoacyl-[acyl-carrier protein] reductase: NMU03_00160, fabG.
8) 3-Hydroxypimeloyl-[acp] methyl ester <=> Enoylpimeloyl-[acp] methyl ester. 3-Hydroxypimeloyl-[acp] methyl ester <=> Enoylpimeloyl-[acp] methyl ester + H2O (R10121, EC 4.2.1.59). Catalysed by 3-hydroxyacyl-[acyl-carrier-protein] dehydratase: fabZ.
9) Enoylpimeloyl-[acp] methyl ester <=> Pimeloyl-[acyl-carrier protein] methyl ester. Reaction R10122. No gene is listed for this step.
10) Pimeloyl-[acyl-carrier protein] methyl ester <=> Pimeloyl-[acyl-carrier protein]. Reaction R09725. No gene is listed for this step.

UDP-MurNAc biosynthesis, Fru-6P => UDP-MurNAc (module M00995, partly present):
1) D-Fructose 6-phosphate <=> D-Glucosamine 6-phosphate. Reaction R00768. No gene is listed for this step.
2) D-Glucosamine 6-phosphate <=> alpha-D-Glucosamine 1-phosphate. alpha-D-Glucosamine 1-phosphate <=> D-Glucosamine 6-phosphate (R02060, EC 5.4.2.10). Catalysed by phosphoglucosamine mutase: glmM (NMU03_12355).
3) alpha-D-Glucosamine 1-phosphate <=> N-Acetyl-alpha-D-glucosamine 1-phosphate. Acetyl-CoA + alpha-D-Glucosamine 1-phosphate <=> CoA + N-Acetyl-alpha-D-glucosamine 1-phosphate (R05332, EC 2.3.1.157). Catalysed by bifunctional UDP-N-acetylglucosamine pyrophosphorylase / glucosamine-1-phosphate N-acetyltransferase: glmU (NMU03_05755).
4) N-Acetyl-alpha-D-glucosamine 1-phosphate <=> UDP-N-acetyl-alpha-D-glucosamine. UTP + N-Acetyl-alpha-D-glucosamine 1-phosphate <=> Diphosphate + UDP-N-acetyl-alpha-D-glucosamine (R00416, EC 2.7.7.23). Catalysed by bifunctional UDP-N-acetylglucosamine pyrophosphorylase / glucosamine-1-phosphate N-acetyltransferase: glmU.
5) UDP-N-acetyl-alpha-D-glucosamine <=> UDP-N-acetyl-3-(1-carboxyvinyl)-D-glucosamine. Phosphoenolpyruvate + UDP-N-acetyl-alpha-D-glucosamine <=> UDP-N-acetyl-3-(1-carboxyvinyl)-D-glucosamine + Orthophosphate (R00660, EC 2.5.1.7). Catalysed by UDP-N-acetylglucosamine 1-carboxyvinyltransferase: NMU03_09835.
6) UDP-N-acetyl-3-(1-carboxyvinyl)-D-glucosamine <=> UDP-N-acetylmuramate. UDP-N-acetylmuramate + NAD+ <=> UDP-N-acetyl-3-(1-carboxyvinyl)-D-glucosamine + NADH + H+ (R03191, EC 1.3.1.98). Catalysed by UDP-N-acetylmuramate dehydrogenase: murB (NMU03_11870). Alternatively: UDP-N-acetylmuramate + NADP+ <=> UDP-N-acetyl-3-(1-carboxyvinyl)-D-glucosamine + NADPH + H+ (R03192, EC 1.3.1.98). Catalysed by UDP-N-acetylmuramate dehydrogenase: murB.

Guanine ribonucleotide biosynthesis, IMP => GDP,GTP (module M00050, partly present):
1) IMP <=> Xanthosine 5'-phosphate. IMP + NAD+ + H2O <=> Xanthosine 5'-phosphate + NADH + H+ (R01130, EC 1.1.1.205). Catalysed by IMP dehydrogenase: NMU03_15520.
2) Xanthosine 5'-phosphate <=> GMP. ATP + Xanthosine 5'-phosphate + Ammonia <=> AMP + Diphosphate + GMP (R01230, EC 6.3.5.2). Catalysed by GMP synthase (glutamine-hydrolysing): guaA (NMU03_00255). Alternatively: ATP + Xanthosine 5'-phosphate + L-Glutamine + H2O <=> AMP + Diphosphate + GMP + L-Glutamate (R01231, EC 6.3.5.2). Catalysed by GMP synthase (glutamine-hydrolysing): guaA.
3) GMP <=> GDP. ATP + GMP <=> ADP + GDP (R00332, EC 2.7.4.8). Catalysed by guanylate kinase: gmk (NMU03_15055).
4) GDP <=> GTP. Reaction R00330. No gene is listed for this step.

De novo pyrimidine biosynthesis, glutamine (+ PRPP) => UMP (module M00051, partly present):
1) L-Glutamine <=> Carbamoyl phosphate. 2 ATP + L-Glutamine + HCO3- + H2O <=> 2 ADP + Orthophosphate + L-Glutamate + Carbamoyl phosphate (R00575, EC 6.3.5.5). Catalysed by carbamoyl-phosphate synthase large subunit: carB (NMU03_08220); carbamoyl-phosphate synthase small subunit: NMU03_08275.
2) Carbamoyl phosphate <=> N-Carbamoyl-L-aspartate. Reaction R01397. No gene is listed for this step.
3) N-Carbamoyl-L-aspartate <=> (S)-Dihydroorotate. Reaction R01993. No gene is listed for this step.
4) (S)-Dihydroorotate <=> Orotate. (S)-Dihydroorotate + NAD+ <=> Orotate + H+ + NADH (R01869, EC 1.3.1.14). Catalysed by dihydroorotate dehydrogenase electron transfer subunit: NMU03_14725; dihydroorotate dehydrogenase (NAD+) catalytic subunit: NMU03_14720.
5) Orotate + 5-Phospho-alpha-D-ribose 1-diphosphate <=> Orotidine 5'-phosphate. Orotidine 5'-phosphate + Diphosphate <=> Orotate + 5-Phospho-alpha-D-ribose 1-diphosphate (R01870, EC 2.4.2.10). Catalysed by orotate phosphoribosyltransferase: pyrE (NMU03_11630).
6) Orotidine 5'-phosphate <=> UMP. Orotidine 5'-phosphate <=> UMP + CO2 (R00965, EC 4.1.1.23). Catalysed by orotidine-5'-phosphate decarboxylase: pyrF (NMU03_11625).

Citrate cycle, first carbon oxidation, oxaloacetate => 2-oxoglutarate (module M00010, partly present):
1) Oxaloacetate + Acetyl-CoA <=> Citrate. Reaction R00351. No gene is listed for this step.
